KBase model GCF_000270205.1, a genome-scale metabolic model of Candidatus Arthromitus sp. SFB-mouse-Japan: subsystems with one or two reactions
The model file names no subsystems; reactions are grouped by the subsystem or pathway that their identifiers have in BiGG, VMH, KEGG or MetaCyc, so a group may be only a fragment of its pathway.

Lysine degradation
- L-Lysine + H+ → CO2 + Cadaverine in the cytosol. L-lysine carboxy-lyase (cadaverine-forming) (EC 4.1.1.18), encoded by SFBM_RS04810 and SFBM_RS07315.
- 2-Oxo-6-aminocaproate → H2O + H+ + delta1-Piperideine-2-carboxylate in the cytosol. 6-Amino-2-oxohexanoate cyclation, no gene assigned.

Methane metabolism
- ATP + D-fructose-6-phosphate ⇌ ADP + H+ + D-fructose-1,6-bisphosphate in the cytosol. ATP:D-fructose-6-phosphate 1-phosphotransferase (EC 2.7.1.11), encoded by SFBM_RS06345 and SFBM_RS06835 and SFBM_RS00490.
- D-fructose-1,6-bisphosphate ⇌ Glycerone-phosphate + Glyceraldehyde3-phosphate in the cytosol. D-fructose-1,6-bisphosphate D-glyceraldehyde-3-phosphate-lyase (glycerone-phosphate-forming) (EC 4.1.2.13), encoded by SFBM_RS06765.

Vitamin B6 metabolism
- H2O + NAD + D-Erythrose4-phosphate → NADH + 2 H+ + 4-Phosphoerythronate in the cytosol. D-erythrose 4-phosphate:NAD+ oxidoreductase (EC 1.2.1.72), encoded by SFBM_RS01045.
- L-Glutamine + Glyceraldehyde3-phosphate + D-Ribulose5-phosphate → 3 H2O + Phosphate + Pyridoxal phosphate + L-Glutamate + H+ in the cytosol. Pyridoxal 5-phosphate synthase, encoded by SFBM_RS04170 or SFBM_RS04175.

Taurine and hypotaurine metabolism
- ATP + Acetate ⇌ ADP + Acetylphosphate in the cytosol. ATP:acetate phosphotransferase (EC 2.7.2.1, 2.7.2.15), encoded by SFBM_RS03295.
- Phosphate + Acetyl-CoA ⇌ CoA + Acetylphosphate in the cytosol. acetyl-CoA:phosphate acetyltransferase (EC 2.3.1.8), encoded by SFBM_RS03290.

Transport, Vacuolar
- H2O [cytosol] → H2O [extracellular space]. H2Ot5, no gene assigned.

Streptomycin biosynthesis
- dTDPglucose → H2O + dTDP-4-oxo-6-deoxy-D-glucose in the cytosol. dTDPglucose 4,6-hydro-lyase (EC 4.2.1.46), encoded by SFBM_RS06405.

Phenylalanine metabolism
- NAD + CoA + Acetaldehyde ⇌ NADH + Acetyl-CoA + H+ in the cytosol. acetaldehyde:NAD+ oxidoreductase (CoA-acetylating) (EC 1.2.1.10), encoded by SFBM_RS06905.
- L-Glutamate + Phenylpyruvate → 2-Oxoglutarate + L-Phenylalanine in the cytosol. L-Phenylalanine:2-oxoglutarate aminotransferase (EC 2.6.1.1, 2.6.1.5, 2.6.1.57), no gene assigned.

poly(ribitol phosphate) wall teichoic acid biosynthesis I (B. subtilis)
- UDP-N-acetyl-D-mannosamine + Undecaprenyl diphospho N-acetyl-glucosamine ⇌ UDP + N-Acetyl-beta-D-mannosaminyl-1,4-N-acetyl-D- glucosaminyldiphosphoundecaprenol in the cytosol. UDP-N-acetyl-D-mannosamine:N-acetyl-beta-D-glucosaminyldiphosphoundecaprenol beta-1,4-N-acetylmannosaminyltransferase (EC 2.4.1.187), encoded by SFBM_RS04790.

superpathway of phospholipid biosynthesis I (bacteria)
- Glycerol-3-phosphate + strcoa → CoA + 1-octadecanoyl-sn-glycerol 3-phosphate in the cytosol. acyl-CoA:sn-glycerol-3-phosphate 1-O-acyltransferase (EC 2.3.1.15), encoded by SFBM_RS03310.

Carbon fixation in photosynthetic organisms
- Sedoheptulose 1,7-bisphosphate ⇌ Glycerone-phosphate + D-Erythrose4-phosphate in the cytosol. Sedoheptulose 1,7-bisphosphate D-glyceraldehyde-3-phosphate-lyase (EC 4.1.2.-, 4.1.2.13), encoded by SFBM_RS06765.
- D-fructose-6-phosphate + Glyceraldehyde3-phosphate ⇌ D-Xylulose5-phosphate + D-Erythrose4-phosphate in the cytosol. D-Fructose 6-phosphate:D-glyceraldehyde-3-phosphate glycolaldehyde transferase (EC 2.2.1.1), encoded by SFBM_RS07555 or SFBM_RS07560.

Galactose metabolism
- ATP + D-Tagatose 6-phosphate ⇌ ADP + H+ + D-Tagatose 1,6-biphosphate in the cytosol. ATP:D-tagatose-6-phosphate 1-phosphotransferase (EC 2.7.1.11, 2.7.1.144, 2.7.1.56), encoded by SFBM_RS03420 or (SFBM_RS06345 and SFBM_RS06835 and SFBM_RS00490).
- UDP-glucose ⇌ UDP-galactose in the cytosol. UDPglucose 4-epimerase (EC 5.1.3.2), encoded by SFBM_RS01885.

Glyoxylate and dicarboxylate metabolism
- H2O + NAD + Glyoxalate ⇌ NADH + 2 H+ + Oxalate in the cytosol. aldehyde dehydrogenase (glyoxylate, NAD), encoded by SFBM_RS01205.
- 2 H2O2 → 2 H2O + O2 in the cytosol. hydrogen-peroxide:hydrogen-peroxide oxidoreductase (EC 1.11.1.21, 1.11.1.6), encoded by SFBM_RS05975.

rubber biosynthesis
- Isopentenyldiphosphate + Farnesyldiphosphate → PPi + H+ + trans,trans,cis-Geranylgeranyl diphosphate in the cytosol. Farnesyl diphosphate:Isopentenyl diphosphate farnesyl cistransferase (EC 2.5.1.-), encoded by SFBM_RS03790.

Butanoate metabolism
- NADH + H+ + Butanal ⇌ NAD + n-Butanol in the cytosol. rxn02527 (EC 1.1.1.-), encoded by SFBM_RS04630.

Glutathione metabolism
- H2O + Cys-Gly ⇌ Glycine + L-Cysteine in the cytosol. L-cysteinylglycine dipeptidase (EC 3.4.11.1, 3.4.11.2, 3.4.11.23), encoded by SFBM_RS07060 or SFBM_RS07500 or SFBM_RS01360 or SFBM_RS02190 or (SFBM_RS02190 and SFBM_RS06975).
- L-Glutamate + Cys-Gly → H2O + GSH in the cytosol. glutathione gamma-glutamylaminopeptidase (EC 2.3.2.2, 3.4.19.13), no gene assigned.

heterolactic fermentation
- NAD + 6-Phospho-D-gluconate ⇌ NADH + CO2 + D-Ribulose5-phosphate in the cytosol. rxn11040 (EC 1.1.1.343, 1.1.1.44), encoded by SFBM_RS02145.

Carbohydrates and related molecules
- H2O + Salicin-6P → D-glucose-6-phosphate + Saligenin in the cytosol. 6-phospho-beta-glucosidase, encoded by SFBM_RS03715 and SFBM_RS03660 and SFBM_RS03710 and SFBM_RS05170.

D-Alanine metabolism
- L-Alanine ⇌ D-Alanine in the cytosol. alanine racemase (EC 5.1.1.1), encoded by SFBM_RS00390 and SFBM_RS01170.
- ATP + 2 D-Alanine → ADP + Phosphate + H+ + Ala-Ala in the cytosol. D-AlanineD-Alanine ligase (ADP-forming) (EC 6.3.2.4), no gene assigned.

superpathway of methylglyoxal degradation
- D-Lactate + Ubiquinone-8 → Pyruvate + Ubiquinol-8 in the cytosol. D-lactate dehydrogenase (EC 1.1.-.-, 1.1.2.4, 1.1.5.-), encoded by SFBM_RS02570.

enterobacterial common antigen biosynthesis
- UDP-N-acetylglucosamine + Undecaprenylphosphate ⇌ UMP + Undecaprenyl diphospho N-acetyl-glucosamine in the cytosol. UDP-N-acetyl-D-glucosamine:undecaprenyl-phosphate N-acetyl-D-glucosamine phosphotransferase (EC 2.7.8.33), encoded by SFBM_RS06580.

Selenocompound metabolism
- H2O + ATP + Selenide ⇌ Phosphate + AMP + 2 H+ + Selenophosphate in the cytosol. ATP:selenide, water phosphotransferase (EC 2.7.9.3), encoded by SFBM_RS02325.

Central Metabolism
- CO2 + H+ + Succinyl-CoA + Reducedferredoxin ⇌ CoA + 2-Oxoglutarate + Oxidizedferredoxin in the cytosol. 2-oxoglutarate synthase (rev) (EC 1.2.7.3), encoded by SFBM_RS06940 or SFBM_RS06930 or SFBM_RS06935 or SFBM_RS06945.

Glycerolipid metabolism
- NAD + Glycerol ⇌ NADH + H+ + D-Glyceraldehyde in the cytosol. Glycerol:NAD+ oxidoreductase (EC 1.1.1.-, 1.1.1.1, 1.1.1.21), encoded by SFBM_RS06905.
- H2O + NAD + D-Glyceraldehyde → NADH + 2 H+ + Glycerate in the cytosol. D-Glyceraldehyde:NAD+ oxidoreductase (EC 1.2.1.3), encoded by SFBM_RS01205.

Channel-type facilitator
- H+ [extracellular space] + K+ [cytosol] ⇌ H+ [cytosol] + K+ [extracellular space]. potassium transport out via proton antiport (EC 2.A.37.-.-), encoded by SFBM_RS02545 or SFBM_RS02550.

Nucleotide Metabolism
- AMP + Triphosphate ⇌ ADP + PPi in the cytosol. adenylate kinase (Inorganic triphosphate), encoded by SFBM_RS07065.

beta-Alanine metabolism
- L-Aspartate + H+ → CO2 + beta-Alanine in the cytosol. L-aspartate 1-carboxy-lyase (beta-alanine-forming) (EC 4.1.1.11, 4.1.1.15), no gene assigned.
- NADH + 2 H+ + beta-Alanine ⇌ H2O + NAD + 3-Aminopropanal in the cytosol. 3-aminopropanal:NAD+ oxidoreductase (EC 1.2.1.-, 1.2.1.19, 1.2.1.3), encoded by SFBM_RS01205.

Transport, Outer Membrane Porin
- K+ [extracellular space] ⇌ K+ [cytosol]. Potassium uptake (EC 1.A.1.-.-), encoded by SFBM_RS06275.

sedoheptulose bisphosphate bypass
- ATP + Sedoheptulose7-phosphate ⇌ ADP + H+ + Sedoheptulose 1,7-bisphosphate in the cytosol. ATP:Sedoheptulose 7-phosphate 1-phosphotransferase (EC 2.7.1.11), encoded by SFBM_RS06835 and SFBM_RS00490 and SFBM_RS06345.

pentose phosphate pathway (oxidative branch) I
- NADP + D-glucose-6-phosphate ⇌ NADPH + H+ + 6-phospho-D-glucono-1-5-lactone in the cytosol. D-glucose-6-phosphate:NADP+ 1-oxidoreductase (EC 1.1.1.363, 1.1.1.49), encoded by SFBM_RS02150.

Transport, periplasmatic
- Phosphoenolpyruvate [cytosol] + CELB [extracellular space] ⇌ Pyruvate [cytosol] + cellobiose 6-phoshate [cytosol]. cellobiose transport via PEP:Pyr PTS, encoded by (SFBM_RS05160 and SFBM_RS05240 and SFBM_RS05005) or SFBM_RS05165.

hydrogen oxidation II (aerobic, NAD)
- NADH + H+ → NAD + H2 in the cytosol. Hydrogen:NAD+ oxidoreductase (EC 1.12.1.2, 1.12.1.5), no gene assigned.

Synthesis and degradation of ketone bodies
- Succinate + Acetoacetyl-CoA → Succinyl-CoA + Acetoacetate in the cytosol. succinyl-CoA:acetoacetate CoA-transferase (EC 2.8.3.5), no gene assigned.
- Acetyl-CoA + Acetoacetate → HMG-CoA in the cytosol. (S)-3-hydroxy-3-methylglutaryl-CoA acetoacetate-lyase (acetyl-CoA-forming) (EC 4.1.3.4), no gene assigned.

Valine, leucine, and isoleucine metabolism
- NAD + 2-Isopropylmalate → NADH + CO2 + 4MOP in the cytosol. 3-isopropylmalate dehydrogenase, no gene assigned.
- NADH + H+ + Dimethylacryloyl-CoA → NAD + Isovaleryl-CoA in the cytosol. acyl-CoA dehydrogenase (isovaleryl-CoA) (EC 1.3.99.10), no gene assigned.

superpathway of chorismate metabolism
- 1-4-Dihydroxy-2-naphthoate + Farnesylfarnesylgeraniol → CO2 + PPi + 2-Demethylmenaquinol 8 in the cytosol. 1,4-dihydroxy-2-naphthoate octaprenyltransferase (EC 2.5.1.74), no gene assigned.
- H2O + GTP → Formate + H+ + 7,8-Dihydroneopterin 3'-triphosphate in the cytosol. GTP 7,8-8,9-dihydrolase (EC 3.5.4.16), no gene assigned.

Fatty acid synthesis
- 7 H2O + 15 NADP + 9 CoA + 8 CO2 + octadecenoate → 15 NADPH + Acetyl-CoA + 22 H+ + 8 Malonyl-CoA in the cytosol. b-ketoacyl synthetase (n-C18:1), no gene assigned.

Toluene degradation
- H2O + NAD + p-Hydroxybenzaldehyde → NADH + 2 H+ + 4-Hydroxybenzoate in the cytosol. 4-hydroxybenzaldehyde:NAD+ oxidoreductase (EC 1.2.1.28, 1.2.1.64), no gene assigned.

Citrate cycle (TCA cycle)
- NAD + Isocitrate → NADH + CO2 + 2-Oxoglutarate in the cytosol. Isocitrate:NAD+ oxidoreductase (decarboxylating) (EC 1.1.1.286, 1.1.1.41), no gene assigned.

L-lysine biosynthesis I
- Pyruvate + L-Aspartate4-semialdehyde → 2 H2O + H+ + Dihydrodipicolinate in the cytosol. L-Aspartate-4-semialdehyde hydro-lyase (adding pyruvate and cyclizing) (EC 4.2.1.52), no gene assigned.

Fatty Acid Degradation
- 8 NADH + 9 Acetyl-CoA + 7 H2O2 + 9 H+ → 8 H2O + 8 NAD + 7 O2 + 8 CoA + Octadecenoyl-CoA in the cytosol. Fatty acid oxidation (double bond on odd num. carbon), peroxisomal, no gene assigned.
- 2 Acetyl-CoA → CoA + Acetoacetyl-CoA in the cytosol. Acetyl-CoA:acetyl-CoA C-acetyltransferase (EC 2.3.1.9), no gene assigned.

Ascorbate and aldarate metabolism
- Pyruvate + Glycolaldehyde → 2-Dehydro-3-deoxy-L-pentonate in the cytosol. 2-dehydro-3-deoxy-L-pentonate glycolaldehyde-lyase (pyruvate-forming) (EC 4.1.2.18, 4.1.2.28), no gene assigned.
- 2-Dehydro-3-deoxy-L-pentonate → H2O + 2,5-Dioxopentanoate in the cytosol. 2-Dehydro-3-deoxy-L-arabinonate hydro-lyase (EC 4.2.1.141, 4.2.1.43), no gene assigned.

L-proline biosynthesis II (from arginine)
- CO2 + NH3 + Ornithine → H2O + 2 H+ + Citrulline in the cytosol. L-Citrulline N5-carbamoyldihydrolase (EC 3.5.1.20), no gene assigned.

superpathway of purines degradation in plants
- NH3 + Xanthosine → H2O + H+ + Guanosine in the cytosol. Guanosine aminohydrolase (EC 3.5.4.15), no gene assigned.

Nucleotide Salvage Pathway
- 2 Phosphate + 3 H+ + GMP → 2 H2O + GTP in the cytosol. GTP diphosphohydrolase, no gene assigned.

Nucleotides and nucleic acids
- CO2 + H2O2 + H+ + Allantoin → 2 H2O + O2 + Urate in the cytosol. uricase (EC 1.7.3.3), no gene assigned.

Teichoic acid biosynthesis
- Isopentenyldiphosphate + all-trans-Hexaprenyl diphosphate → PPi + H+ + all-trans-Heptaprenyl diphosphate in the cytosol. trans-hexaprenyltranstransferase (EC 2.5.1.-, 2.5.1.30), no gene assigned.

Sulfur metabolism
- NH3 + H+ + 2-Oxobutyrate + H2S → H2O + Homocysteine in the cytosol. L-homocysteine hydrogen-sulfide-lyase (deaminating; 2-oxobutanoate-forming) (EC 4.4.1.2), no gene assigned.

superpathway of branched chain amino acid biosynthesis
- NADPH + H+ + 2-Aceto-2-hydroxybutanoate → NADP + 2,3-Dihydroxy-3-methylvalerate in the cytosol. ketol-acid reductoisomerase (2-Acetolactate) (EC 1.1.1.86), no gene assigned.

Citric Acid Cycle
- Fumarate + 2-Demethylmenaquinol 8 → Succinate + 2-Demethylmenaquinone 8 in the cytosol. fumarate reductase (EC 1.3.99.1), no gene assigned.

Fatty Acid Metabolism
- 2 H2O + NADP + Octadecenoyl-CoA → NADPH + O2 + 2 H+ + strcoa in the cytosol. stearoyl-CoA desaturase (n-C18:0CoA -> n-C18:1CoA), no gene assigned.

UTP and CTP dephosphorylation II
- 2 Phosphate + 3 H+ + UMP → 2 H2O + UTP in the cytosol. ATP diphosphohydrolase (phosphate-forming) (EC 3.6.1.5), no gene assigned.

mixed acid fermentation
- Formate + H+ → CO2 + H2 in the cytosol. Formate-hydrogen lyase, no gene assigned.

Cell Envelope Biosynthesis
- H2O + Octadecenoyl-CoA → CoA + 2 H+ + octadecenoate in the cytosol. fatty-acid-CoA thioesterase (octadecenoate), no gene assigned.